Glycerophospholipid metabolism in Escherichia coli HM46 (part 1 of 2)
Subsystem of AGORA2 Escherichia coli HM46, a genome-scale metabolic model of Escherichia coli HM46, version 2.01. It holds 208 reactions and 71 genes.

- 2-Acyl-1-(1-Alkenyl)-Sn-Glycero-3-Phosphate + Water ⇌ 1-Alkenyl-2-acylglycerol + 2 proton + hydrogenphosphate in the cytosol. 2-Acyl-1-(1-alkenyl)-sn-glycero-3-phosphate hydrolase, encoded by WP_001469461.1.
- 1-Alkenyl-2-acylglycerol + CDPcholine ⇌ Choline plasmalogen + CMP + proton in the cytosol. CDPcholine:1-alkenyl-2-acylglycerol cholinephosphotransferase, encoded by WP_001297350.1.
- 1-alkyl-sn-glycerol 3-phosphate(1-) + Acetyl-CoA + proton ⇌ 2-Acetyl-1-alkyl-sn-glycero-3-phosphate + Coenzyme A in the cytosol. Acetyl-CoA:1-alkyl-sn-glycero-3-phosphate 2-O-acetyltransferase, encoded by HM46_RS11205 or WP_000989429.1.
- 14-methyl-hexa-decanoyl-ACP + Coenzyme A ⇌ acyl carrier protein + fa12coa,Anteiso-C17:0 CoA Anteisoheptadecanoyl-CoA in the cytosol. 14-methyl-hexa-decanoyl-ACP[acyl-carrier-protein] transferase (EC 2.3.1.180), encoded by HM46_RS08015.
- 2-methylbutanoyl-CoA(4-) + acyl carrier protein ⇌ 2-methylbutanoyl-ACP,2-methylbutyryl-ACP + Coenzyme A in the cytosol. 2-methylbutanoyl-CoA[acyl-carrier-protein] transferase (EC 2.3.1.180), encoded by HM46_RS08015.
- 12-methyl-tetra-decanoyl-ACP + Coenzyme A ⇌ acyl carrier protein + fa4coa,Anteiso-C15:0 CoA Anteisopentadecanoyl-CoA in the cytosol. 12-methyl-tetra-decanoyl-ACP[acyl-carrier-protein] transferase (EC 2.3.1.180), encoded by HM46_RS08015.
- acyl carrier protein + isobutyryl-CoA(4-) ⇌ 2-methylpropionyl-ACP,isobutyryl-ACP + Coenzyme A in the cytosol. 2-methylpropionyl-CoA[acyl-carrier-protein] transferase (EC 2.3.1.180), encoded by HM46_RS08015.
- 14-methyl-pentadecanoyl-ACP + Coenzyme A ⇌ acyl carrier protein + fa6coa,Iso-C16:0 CoA Isohexadecanoyl-CoA in the cytosol. 14-methyl-pentadecanoyl-ACP[acyl-carrier-protein] transferase (EC 2.3.1.180), encoded by HM46_RS08015.
- 15-methyl-hexa-decanoyl-ACP + Coenzyme A ⇌ acyl carrier protein + fa11coa, Iso-C17:0 CoA Isoheptadecanoyl-CoA in the cytosol. 15-methyl-hexa-decanoyl-ACP[acyl-carrier-protein] transferase (EC 2.3.1.180), encoded by HM46_RS08015.
- 13-methyl-tetra-decanoyl-ACP + Coenzyme A ⇌ acyl carrier protein + fa3coa,Iso-C15:0 CoA Isopentadecanoyl-CoA in the cytosol. 13-methyl-tetra-decanoyl-ACP[acyl-carrier-protein] transferase (EC 2.3.1.180), encoded by HM46_RS08015.
- 12-methyl-tridecanoyl-ACP + Coenzyme A ⇌ acyl carrier protein + fa1coa,Iso-C14:0 CoA Isotetradecanoyl-CoA in the cytosol. 12-methyl-tridecanoyl-ACP[acyl-carrier-protein] transferase (EC 2.3.1.180), encoded by HM46_RS08015.
- acyl carrier protein + Isovaleryl-CoA ⇌ 3-methylbutanoyl-ACP,isovaleryl-ACP + Coenzyme A in the cytosol. 3-methylbutanoyl-CoA[acyl-carrier-protein] transferase (EC 2.3.1.180), encoded by HM46_RS08015.
- Coenzyme A + Palmitoyl-ACP (n-C16:0ACP) ⇌ acyl carrier protein + Palmitoyl-CoA (n-C16:0CoA) in the cytosol. hexadecanoyl-ACP[acyl-carrier-protein] transferase (EC 2.3.1.180), encoded by HM46_RS08015.
- Coenzyme A + Octadecanoyl-ACP (n-C18:0ACP) ⇌ acyl carrier protein + Stearoyl-CoA (n-C18:0CoA) in the cytosol. stearyl-ACP[acyl-carrier-protein] transferase (EC 2.3.1.180), encoded by HM46_RS08015.
- Coenzyme A + Myristoyl-ACP (n-C14:0ACP) ⇌ acyl carrier protein + Tetradecanoyl-CoA (n-C14:0CoA) in the cytosol. tetradecanoyl-ACP[acyl-carrier-protein] transferase (EC 2.3.1.180), encoded by HM46_RS08015.
- 1-tetradecanoyl-sn-glycerol 3-phosphate + Tetradecanoyl-CoA (n-C14:0CoA) → Coenzyme A + 1,2-ditetradecanoyl-sn-glycerol 3-phosphate in the cytosol. myristoyl-1-acylglycerol-3-phosphate O-acyltransferase (EC 2.3.1.51), encoded by HM46_RS04695 or WP_000965712.1.
- CTP + proton + 1,2-ditetradecanoyl-sn-glycerol 3-phosphate → CDP-1,2-ditetradecanoylglycerol + Diphosphate in the cytosol. CDP-diacylglycerol synthetase (n-C14:0) (EC 2.7.7.41), encoded by HM46_RS00155 or HM46_RS09695 or WP_000922437.1.
- CDP-1,2-ditetradecanoylglycerol + Water → CMP + 2 proton + 1,2-ditetradecanoyl-sn-glycerol 3-phosphate in the cytosol. CDP-Diacylglycerol pyrophostatase (n-C14:0) (EC 3.6.1.26), encoded by HM46_RS17965.
- CDP-1,2-ditetradecanoylglycerol + Glycerol 3-phosphate → CMP + proton + Phosphatidylglycerophosphate (ditetradecanoyl, n-C14:0) in the cytosol. Phosphatidylglycerol synthase (n-C14:0) (EC 2.7.8.5), encoded by HM46_RS09690 or WP_001160187.1 or HM46_RS15450.
- Water + Phosphatidylglycerophosphate (ditetradecanoyl, n-C14:0) → Phosphatidylglycerol (ditetradecanoyl, n-C14:0) + hydrogenphosphate in the cytosol. phosphatidylglycerol phosphate phosphatase (n-C14:0) (EC 3.1.3.27), encoded by (WP_000154043.1 or HM46_RS06915) or (HM46_RS09205 or WP_001256550.1).
- 2 Phosphatidylglycerol (ditetradecanoyl, n-C14:0) ⇌ cardiolipin (tetratetradecanoyl, n-C14:0) + Glycerol in the cytosol. myristoyl-cardiolipin synthase (EC 2.7.8.-), encoded by HM46_RS20045 or HM46_RS09025.
- 2 Phosphatidylglycerol (dihexadecanoyl, n-C16:0) ⇌ cardiolipin (tetrahexadecanoyl, n-C16:0) + Glycerol in the cytosol. palmitoyl-cardiolipin synthase (EC 2.7.8.-), encoded by HM46_RS20045 or HM46_RS09025.
- 2 Phosphatidylglycerol (dioctadecanoyl, n-C18:0) ⇌ cardiolipin (tetraoctadecanoyl, n-C18:0) + Glycerol in the cytosol. stearoyl-cardiolipin synthase (EC 2.7.8.-), encoded by HM46_RS09025 or HM46_RS20045.
- 2 Phosphatidylglycerol (12-methyl-tetradecanoyl, anteiso-C15) ⇌ cardiolipin (12-methyl-tetradecanoyl, anteiso-C15) + Glycerol in the cytosol. anteisopentadecanoyl-cardiolipin synthase (EC 2.7.8.-), encoded by HM46_RS20045 or HM46_RS09025.
- 2 Phosphatidylglycerol (14-methyl-hexadecanoyl, anteiso-C17) ⇌ cardiolipin (14-methyl-hexadecanoyl, anteiso-C17) + Glycerol in the cytosol. anteisoheptadecanoyl-cardiolipin synthase (EC 2.7.8.-), encoded by HM46_RS09025 or HM46_RS20045.
- 2 Phosphatidylglycerol (12-methyltridecanoyl, iso-C14) ⇌ cardiolipin (12-methyl-tridecanoyl, iso-C14) + Glycerol in the cytosol. isotetradecanoyl-cardiolipin synthase (EC 2.7.8.-), encoded by HM46_RS20045 or HM46_RS09025.
- 2 Phosphatidylglycerol (13-methyltetradecanoyl, iso-C15) ⇌ cardiolipin (13-methyl-tetradecanoyl, iso-C15) + Glycerol in the cytosol. isopentadecanoyl-cardiolipin synthase (EC 2.7.8.-), encoded by HM46_RS09025 or HM46_RS20045.
- 2 Phosphatidylglycerol (14-methylpentadecanoyl, iso-C16) ⇌ cardiolipin (14-methyl-pentadecanoyl, iso-C16) + Glycerol in the cytosol. isohexadecanoyl-cardiolipin synthase (EC 2.7.8.-), encoded by HM46_RS09025 or HM46_RS20045.
- 2 Phosphatidylglycerol (15-methyl-hexadecanoyl, iso-C17) ⇌ cardiolipin (15-methyl-hexadecanoyl, iso-C17) + Glycerol in the cytosol. isoheptadecanoyl-cardiolipin synthase (EC 2.7.8.-), encoded by HM46_RS09025 or HM46_RS20045.
- Glycerol + Nicotinamide adenine dinucleotide → glycerone + proton + Nicotinamide adenine dinucleotide - reduced in the cytosol. Glycerol dehydrogenase (EC 1.1.1.6), encoded by (HM46_RS18105 or WP_000373992.1 or HM46_RS16215) or (WP_000373992.1 or HM46_RS16215 or HM46_RS18105).
- ATP + Glycerol → ADP + Glycerol 3-phosphate + proton in the cytosol. Glycerol Kinase (EC 2.7.1.30), encoded by HM46_RS18005 or WP_000136788.1.
- Dodecanoyl-ACP (n-C12:0ACP) + Glycerol 3-phosphate → 1-acyl-sn-glycerol 3-phosphate(2-) + acyl carrier protein in the cytosol. glycerol-3-phosphate acyltransferase (C12:0) (EC 2.3.1.15), encoded by (HM46_RS13500 or WP_001272796.1) or (HM46_RS08005 and HM46_RS04935).
- 1-acyl-sn-glycerol 3-phosphate(2-) + Dodecanoyl-ACP (n-C12:0ACP) → acyl carrier protein + 1,2-didodecanoyl-sn-glycerol 3-phosphate in the cytosol. 1-tetradecanoyl-sn-glycerol 3-phosphate O-acyltransferase (n-C12:0) (EC 2.3.1.51), encoded by HM46_RS04695 or WP_000965712.1.
- CTP + proton + 1,2-didodecanoyl-sn-glycerol 3-phosphate → CDP-1,2-didodecanoylglycerol + Diphosphate in the cytosol. CDP-diacylglycerol synthetase (n-C12:0) (EC 2.7.7.41), encoded by WP_000922437.1 or HM46_RS09695 or HM46_RS00155.
- CDP-1,2-didodecanoylglycerol + Water → CMP + 2 proton + 1,2-didodecanoyl-sn-glycerol 3-phosphate in the cytosol. CDP-Diacylglycerol pyrophostatase (n-C12:0) (EC 3.6.1.26), encoded by HM46_RS17965.
- CDP-1,2-didodecanoylglycerol + Glycerol 3-phosphate → CMP + proton + Phosphatidylglycerophosphate (didodecanoyl, n-C12:0) in the cytosol. Phosphatidylglycerol synthase (n-C12:0) (EC 2.7.8.5), encoded by HM46_RS15450 or HM46_RS09690 or WP_001160187.1.
- Water + Phosphatidylglycerophosphate (didodecanoyl, n-C12:0) → Phosphatidylglycerol (didodecanoyl, n-C12:0) + hydrogenphosphate in the cytosol. phosphatidylglycerol phosphate phosphatase (n-C14:0) (EC 3.1.3.27), encoded by (HM46_RS06915 or WP_000154043.1) or (WP_001256550.1 or HM46_RS09205).
- CDP-1,2-didodecanoylglycerol + L-serine → CMP + proton + phosphatidylserine (didodecanoyl, n-C12:0) in the cytosol. Phosphatidylserine syntase (n-C12:0) (EC 2.7.8.8), encoded by HM46_RS21280.
- proton + phosphatidylserine (didodecanoyl, n-C12:0) → Carbon dioxide + phosphatidylethanolamine (didodecanoyl, n-C12:0) in the cytosol. Phosphatidylserine decarboxylase (n-C12:0) (EC 4.1.1.65), encoded by HM46_RS12920.
- 1-acyl-sn-glycerol 3-phosphate(2-) + Water → laurate + Glycerol 3-phosphate + proton in the cytosol. Lysophospholipase L1 (2-acylglycerophosphotidate, n-C12:0) (EC 3.1.1.5), encoded by WP_000487671.1 or HM46_RS17270.
- Glycerol 3-phosphate + Myristoyl-ACP (n-C14:0ACP) → 1-tetradecanoyl-sn-glycerol 3-phosphate + acyl carrier protein in the cytosol. glycerol-3-phosphate acyltransferase (C14:0) (EC 2.3.1.15), encoded by (HM46_RS13500 or WP_001272796.1) or (HM46_RS04935 and HM46_RS08005).
- 1-tetradecanoyl-sn-glycerol 3-phosphate + Myristoyl-ACP (n-C14:0ACP) → acyl carrier protein + 1,2-ditetradecanoyl-sn-glycerol 3-phosphate in the cytosol. 1-tetradecanoyl-sn-glycerol 3-phosphate O-acyltransferase (n-C14:0) (EC 2.3.1.51), encoded by WP_000965712.1 or HM46_RS04695.
- 1-tetradecanoyl-sn-glycerol 3-phosphate + Water → Glycerol 3-phosphate + proton + tetradecanoate (n-C14:0) in the cytosol. Lysophospholipase L1 (2-acylglycerophosphotidate, n-C14:0) (EC 3.1.1.5), encoded by WP_000487671.1 or HM46_RS17270.
- Glycerol 3-phosphate + cis-tetradec-7-enoyl-[acyl-carrier protein] (n-C14:1) → 1-tetradec-7-enoyl-sn-glycerol 3-phosphate + acyl carrier protein in the cytosol. glycerol-3-phosphate acyltransferase (C14:1) (EC 2.3.1.15), encoded by (WP_001272796.1 or HM46_RS13500) or (HM46_RS08005 and HM46_RS04935).
- 1-tetradec-7-enoyl-sn-glycerol 3-phosphate + cis-tetradec-7-enoyl-[acyl-carrier protein] (n-C14:1) → acyl carrier protein + 1,2-ditetradec-7-enoyl-sn-glycerol 3-phosphate in the cytosol. 1-tetradec-7-enoyl-sn-glycerol 3-phosphate O-acyltransferase (n-C14:1) (EC 2.3.1.51), encoded by HM46_RS04695 or WP_000965712.1.
- CTP + proton + 1,2-ditetradec-7-enoyl-sn-glycerol 3-phosphate → CDP-1,2-ditetradec-7-enoylglycerol + Diphosphate in the cytosol. CDP-diacylglycerol synthetase (n-C14:1) (EC 2.7.7.41), encoded by WP_000922437.1 or HM46_RS09695 or HM46_RS00155.
- CDP-1,2-ditetradec-7-enoylglycerol + Water → CMP + 2 proton + 1,2-ditetradec-7-enoyl-sn-glycerol 3-phosphate in the cytosol. CDP-Diacylglycerol pyrophostatase (n-C14:1) (EC 3.6.1.26), encoded by HM46_RS17965.
- CDP-1,2-ditetradec-7-enoylglycerol + Glycerol 3-phosphate → CMP + proton + Phosphatidylglycerophosphate (ditetradec-7-enoyl, n-C14:1) in the cytosol. Phosphatidylglycerol synthase (n-C14:1) (EC 2.7.8.5), encoded by HM46_RS15450 or HM46_RS09690 or WP_001160187.1.
- Water + Phosphatidylglycerophosphate (ditetradec-7-enoyl, n-C14:1) → Phosphatidylglycerol (ditetradec-7-enoyl, n-C14:1) + hydrogenphosphate in the cytosol. phosphatidylglycerol phosphate phosphatase (n-C14:1) (EC 3.1.3.27), encoded by (WP_000154043.1 or HM46_RS06915) or (WP_001256550.1 or HM46_RS09205).
- CDP-1,2-ditetradec-7-enoylglycerol + L-serine → CMP + proton + phosphatidylserine (ditetradec-7-enoyl, n-C14:1) in the cytosol. Phosphatidylserine syntase (n-C14:1) (EC 2.7.8.8), encoded by HM46_RS21280.
- proton + phosphatidylserine (ditetradec-7-enoyl, n-C14:1) → Carbon dioxide + phosphatidylethanolamine (ditetradec-7-enoyl, n-C14:1) in the cytosol. Phosphatidylserine decarboxylase (n-C14:1) (EC 4.1.1.65), encoded by HM46_RS12920.
- 1-tetradec-7-enoyl-sn-glycerol 3-phosphate + Water → Glycerol 3-phosphate + proton + tetradecenoate (n-C14:1) in the cytosol. Lysophospholipase L1 (2-acylglycerophosphotidate, n-C14:1) (EC 3.1.1.5), encoded by HM46_RS17270 or WP_000487671.1.
- Glycerol 3-phosphate + Palmitoyl-ACP (n-C16:0ACP) → 1-hexadecanoyl-sn-glycerol 3-phosphate + acyl carrier protein in the cytosol. glycerol-3-phosphate acyltransferase (C16:0) (EC 2.3.1.15), encoded by (HM46_RS13500 or WP_001272796.1) or (HM46_RS04935 and HM46_RS08005).
- 1-hexadecanoyl-sn-glycerol 3-phosphate + Palmitoyl-CoA (n-C16:0CoA) → Coenzyme A + 1,2-dihexadecanoyl-sn-glycerol 3-phosphate in the cytosol. palmitoyl-1-acylglycerol-3-phosphate O-acyltransferase (EC 2.3.1.51), encoded by WP_000965712.1 or HM46_RS04695.
- CTP + proton + 1,2-dihexadecanoyl-sn-glycerol 3-phosphate → CDP-1,2-dihexadecanoylglycerol + Diphosphate in the cytosol. CDP-diacylglycerol synthetase (n-C16:0) (EC 2.7.7.41), encoded by HM46_RS00155 or WP_000922437.1 or HM46_RS09695.
- CDP-1,2-dihexadecanoylglycerol + Water → CMP + 2 proton + 1,2-dihexadecanoyl-sn-glycerol 3-phosphate in the cytosol. CDP-Diacylglycerol pyrophostatase (n-C16:0) (EC 3.6.1.26), encoded by HM46_RS17965.
- CDP-1,2-dihexadecanoylglycerol + Glycerol 3-phosphate → CMP + proton + Phosphatidylglycerophosphate (dihexadecanoyl, n-C16:0) in the cytosol. Phosphatidylglycerol synthase (n-C16:0) (EC 2.7.8.5), encoded by WP_001160187.1 or HM46_RS09690 or HM46_RS15450.
- Water + Phosphatidylglycerophosphate (dihexadecanoyl, n-C16:0) → Phosphatidylglycerol (dihexadecanoyl, n-C16:0) + hydrogenphosphate in the cytosol. phosphatidylglycerol phosphate phosphatase (n-C16:0) (EC 3.1.3.27), encoded by (HM46_RS06915 or WP_000154043.1) or (HM46_RS09205 or WP_001256550.1).
- CDP-1,2-dihexadecanoylglycerol + L-serine → CMP + proton + phosphatidylserine (dihexadecanoyl, n-C16:0) in the cytosol. Phosphatidylserine syntase (n-C16:0) (EC 2.7.8.8), encoded by HM46_RS21280.
- proton + phosphatidylserine (dihexadecanoyl, n-C16:0) → Carbon dioxide + phosphatidylethanolamine (dihexadecanoyl, n-C16:0) in the cytosol. Phosphatidylserine decarboxylase (n-C16:0) (EC 4.1.1.65), encoded by HM46_RS12920.
- 1-hexadecanoyl-sn-glycerol 3-phosphate + Palmitoyl-ACP (n-C16:0ACP) → acyl carrier protein + 1,2-dihexadecanoyl-sn-glycerol 3-phosphate in the cytosol. 1-hexadecanoyl-sn-glycerol 3-phosphate O-acyltransferase (n-C16:0) (EC 2.3.1.51), encoded by HM46_RS04695 or WP_000965712.1.
- 1-hexadecanoyl-sn-glycerol 3-phosphate + Water → Glycerol 3-phosphate + proton + Hexadecanoate (n-C16:0) in the cytosol. Lysophospholipase L1 (2-acylglycerophosphotidate, n-C16:0) (EC 3.1.1.5), encoded by WP_000487671.1 or HM46_RS17270.
- Glycerol 3-phosphate + cis-hexadec-9-enoyl-[acyl-carrier protein] (n-C16:1) → 1-hexadec-9-enoyl-sn-glycerol 3-phosphate + acyl carrier protein in the cytosol. glycerol-3-phosphate acyltransferase (C16:1) (EC 2.3.1.15), encoded by (WP_001272796.1 or HM46_RS13500) or (HM46_RS08005 and HM46_RS04935).
- 1-hexadec-9-enoyl-sn-glycerol 3-phosphate + cis-hexadec-9-enoyl-[acyl-carrier protein] (n-C16:1) → acyl carrier protein + 1,2-dihexadec-9-enoyl-sn-glycerol 3-phosphate in the cytosol. 1-hexadec-7-enoyl-sn-glycerol 3-phosphate O-acyltransferase (n-C16:1) (EC 2.3.1.51), encoded by HM46_RS04695 or WP_000965712.1.
- CTP + proton + 1,2-dihexadec-9-enoyl-sn-glycerol 3-phosphate → CDP-1,2-dihexadec-9-enoylglycerol + Diphosphate in the cytosol. CDP-diacylglycerol synthetase (n-C16:1) (EC 2.7.7.41), encoded by HM46_RS00155 or WP_000922437.1 or HM46_RS09695.
- CDP-1,2-dihexadec-9-enoylglycerol + Water → CMP + 2 proton + 1,2-dihexadec-9-enoyl-sn-glycerol 3-phosphate in the cytosol. CDP-Diacylglycerol pyrophostatase (n-C16:1) (EC 3.6.1.26), encoded by HM46_RS17965.
- CDP-1,2-dihexadec-9-enoylglycerol + Glycerol 3-phosphate → CMP + proton + Phosphatidylglycerophosphate (dihexadec-9-enoyl, n-C16:1) in the cytosol. Phosphatidylglycerol synthase (n-C16:1) (EC 2.7.8.5), encoded by HM46_RS15450 or WP_001160187.1 or HM46_RS09690.
- Water + Phosphatidylglycerophosphate (dihexadec-9-enoyl, n-C16:1) → Phosphatidylglycerol (dihexadec-9-enoyl, n-C16:1) + hydrogenphosphate in the cytosol. phosphatidylglycerol phosphate phosphatase (n-C16:1) (EC 3.1.3.27), encoded by (HM46_RS06915 or WP_000154043.1) or (HM46_RS09205 or WP_001256550.1).
- CDP-1,2-dihexadec-9-enoylglycerol + L-serine → CMP + proton + phosphatidylserine (dihexadec-9-enoyl, n-C16:1) in the cytosol. Phosphatidylserine syntase (n-C16:1) (EC 2.7.8.8), encoded by HM46_RS21280.
- proton + phosphatidylserine (dihexadec-9-enoyl, n-C16:1) → Carbon dioxide + phosphatidylethanolamine (dihexadec-9enoyl, n-C16:1) in the cytosol. Phosphatidylserine decarboxylase (n-C16:1) (EC 4.1.1.65), encoded by HM46_RS12920.
- 1-hexadec-9-enoyl-sn-glycerol 3-phosphate + Water → Glycerol 3-phosphate + proton + Hexadecenoate (n-C16:1) in the cytosol. Lysophospholipase L1 (2-acylglycerophosphotidate, n-C16:1) (EC 3.1.1.5), encoded by WP_000487671.1 or HM46_RS17270.
- Glycerol 3-phosphate + Octadecanoyl-ACP (n-C18:0ACP) → 1-octadecanoyl-sn-glycerol 3-phosphate + acyl carrier protein in the cytosol. glycerol-3-phosphate acyltransferase (C18:0) (EC 2.3.1.15), encoded by (HM46_RS13500 or WP_001272796.1) or (HM46_RS04935 and HM46_RS08005).
- 1-octadecanoyl-sn-glycerol 3-phosphate + Stearoyl-CoA (n-C18:0CoA) → Coenzyme A + 1,2-dioctadecanoyl-sn-glycerol 3-phosphate in the cytosol. stearoyl-1-acylglycerol-3-phosphate O-acyltransferase (EC 2.3.1.51), encoded by WP_000965712.1 or HM46_RS04695.
- CTP + proton + 1,2-dioctadecanoyl-sn-glycerol 3-phosphate → CDP-1,2-dioctadecanoylglycerol + Diphosphate in the cytosol. CDP-diacylglycerol synthetase (n-C18:0) (EC 2.7.7.41), encoded by HM46_RS00155 or HM46_RS09695 or WP_000922437.1.
- CDP-1,2-dioctadecanoylglycerol + Water → CMP + 2 proton + 1,2-dioctadecanoyl-sn-glycerol 3-phosphate in the cytosol. CDP-Diacylglycerol pyrophostatase (n-C18:0) (EC 3.6.1.26), encoded by HM46_RS17965.
- CDP-1,2-dioctadecanoylglycerol + Glycerol 3-phosphate → CMP + proton + Phosphatidylglycerophosphate (dioctadecanoyl, n-C18:0) in the cytosol. Phosphatidylglycerol synthase (n-C18:0) (EC 2.7.8.5), encoded by HM46_RS15450 or WP_001160187.1 or HM46_RS09690.
- Water + Phosphatidylglycerophosphate (dioctadecanoyl, n-C18:0) → Phosphatidylglycerol (dioctadecanoyl, n-C18:0) + hydrogenphosphate in the cytosol. phosphatidylglycerol phosphate phosphatase (n-C18:0) (EC 3.1.3.27), encoded by (HM46_RS06915 or WP_000154043.1) or (HM46_RS09205 or WP_001256550.1).
- CDP-1,2-dioctadecanoylglycerol + L-serine → CMP + proton + phosphatidylserine (dioctadecanoyl, n-C18:0) in the cytosol. Phosphatidylserine syntase (n-C18:0) (EC 2.7.8.8), encoded by HM46_RS21280.
- proton + phosphatidylserine (dioctadecanoyl, n-C18:0) → Carbon dioxide + phosphatidylethanolamine (dioctadecanoyl, n-C18:0) in the cytosol. Phosphatidylserine decarboxylase (n-C18:0) (EC 4.1.1.65), encoded by HM46_RS12920.
- 1-octadecanoyl-sn-glycerol 3-phosphate + Octadecanoyl-ACP (n-C18:0ACP) → acyl carrier protein + 1,2-dioctadecanoyl-sn-glycerol 3-phosphate in the cytosol. 1-octadecanoyl-sn-glycerol 3-phosphate O-acyltransferase (n-C18:0) (EC 2.3.1.51), encoded by HM46_RS04695 or WP_000965712.1.
- 1-octadecanoyl-sn-glycerol 3-phosphate + Water → Glycerol 3-phosphate + proton + octadecanoate (n-C18:0) in the cytosol. Lysophospholipase L1 (2-acylglycerophosphotidate, n-C18:0) (EC 3.1.1.5), encoded by WP_000487671.1 or HM46_RS17270.
- Glycerol 3-phosphate + cis-octadec-11-enoyl-[acyl-carrier protein] (n-C18:1) → 1-octadec-11-enoyl-sn-glycerol 3-phosphate + acyl carrier protein in the cytosol. glycerol-3-phosphate acyltransferase (C18:1) (EC 2.3.1.15), encoded by (HM46_RS13500 or WP_001272796.1) or (HM46_RS04935 and HM46_RS08005).
- 1-octadec-11-enoyl-sn-glycerol 3-phosphate + cis-octadec-11-enoyl-[acyl-carrier protein] (n-C18:1) → acyl carrier protein + 1,2-dioctadec-11-enoyl-sn-glycerol 3-phosphate in the cytosol. 1-octadec-7-enoyl-sn-glycerol 3-phosphate O-acyltransferase (n-C18:1) (EC 2.3.1.51), encoded by WP_000965712.1 or HM46_RS04695.
- CTP + proton + 1,2-dioctadec-11-enoyl-sn-glycerol 3-phosphate → CDP-1,2-dioctadec-11-enoylglycerol + Diphosphate in the cytosol. CDP-diacylglycerol synthetase (n-C18:1) (EC 2.7.7.41), encoded by HM46_RS00155 or WP_000922437.1 or HM46_RS09695.
- CDP-1,2-dioctadec-11-enoylglycerol + Water → CMP + 2 proton + 1,2-dioctadec-11-enoyl-sn-glycerol 3-phosphate in the cytosol. CDP-Diacylglycerol pyrophostatase (n-C18:1) (EC 3.6.1.26), encoded by HM46_RS17965.
- CDP-1,2-dioctadec-11-enoylglycerol + Glycerol 3-phosphate → CMP + proton + Phosphatidylglycerophosphate (dioctadec-11-enoyl, n-C18:1) in the cytosol. Phosphatidylglycerol synthase (n-C18:1) (EC 2.7.8.5), encoded by HM46_RS15450 or HM46_RS09690 or WP_001160187.1.
- Water + Phosphatidylglycerophosphate (dioctadec-11-enoyl, n-C18:1) → Phosphatidylglycerol (dioctadec-11-enoyl, n-C18:1) + hydrogenphosphate in the cytosol. phosphatidylglycerol phosphate phosphatase (n-C18:1) (EC 3.1.3.27), encoded by (HM46_RS06915 or WP_000154043.1) or (WP_001256550.1 or HM46_RS09205).
- CDP-1,2-dioctadec-11-enoylglycerol + L-serine → CMP + proton + phosphatidylserine (dioctadec-11-enoyl, n-C18:1) in the cytosol. Phosphatidylserine syntase (n-C18:1) (EC 2.7.8.8), encoded by HM46_RS21280.
- proton + phosphatidylserine (dioctadec-11-enoyl, n-C18:1) → Carbon dioxide + phosphatidylethanolamine (dioctadec-11-enoyl, n-C18:1) in the cytosol. Phosphatidylserine decarboxylase (n-C18:1) (EC 4.1.1.65), encoded by HM46_RS12920.
- 1-octadec-11-enoyl-sn-glycerol 3-phosphate + Water → Glycerol 3-phosphate + proton + octadecenoate (n-C18:1) in the cytosol. Lysophospholipase L1 (2-acylglycerophosphotidate, n-C18:1) (EC 3.1.1.5), encoded by WP_000487671.1 or HM46_RS17270.
- fa4coa,Anteiso-C15:0 CoA Anteisopentadecanoyl-CoA + Glycerol 3-phosphate + proton → 1-anteisopentadecanoyl-sn-glycerol 3-phosphate (12-methyl-tetradecanoyl, anteiso-C15) + Coenzyme A in the cytosol. anteisopentadecanoyl-glycerol-3-phosphate O-acyltransferase (EC 2.3.1.15), encoded by (HM46_RS13500 or WP_001272796.1) or (HM46_RS08005 and HM46_RS04935).
- 1-anteisopentadecanoyl-sn-glycerol 3-phosphate (12-methyl-tetradecanoyl, anteiso-C15) + fa4coa,Anteiso-C15:0 CoA Anteisopentadecanoyl-CoA → Coenzyme A + proton + 1,2-dianteisopentadecanoyl-sn-glycerol 3-phosphate (12-methyl-tetradecanoyl, anteiso-C15) in the cytosol. anteisopentadecanoyl-1-acylglycerol-3-phosphate O-acyltransferase (EC 2.3.1.51), encoded by WP_000965712.1 or HM46_RS04695.
- CTP + proton + 1,2-dianteisopentadecanoyl-sn-glycerol 3-phosphate (12-methyl-tetradecanoyl, anteiso-C15) → CDP-1,2-dianteisopentadecanoylglycerol (12-methyl-tetradecanoyl, anteiso-C15) + Diphosphate in the cytosol. anteisopentadecanoyl-phosphatidate cytidylyltransferase (EC 2.7.7.41), encoded by HM46_RS09695 or WP_000922437.1 or HM46_RS00155.
- CDP-1,2-dianteisopentadecanoylglycerol (12-methyl-tetradecanoyl, anteiso-C15) + Glycerol 3-phosphate → CMP + proton + Phosphatidylglycerophosphate (12-methyl-tetradecanoyl, anteiso-C15) in the cytosol. anteisopentadecanoyl-CDPdiacylglycerolsn-glycerol-3-phosphate 3-phosphatidyltransferase (EC 2.7.8.5), encoded by HM46_RS15450 or HM46_RS09690 or WP_001160187.1.
- Water + Phosphatidylglycerophosphate (12-methyl-tetradecanoyl, anteiso-C15) → Phosphatidylglycerol (12-methyl-tetradecanoyl, anteiso-C15) + hydrogenphosphate in the cytosol. anteisopentadecanoyl-Phosphatidylglycerophosphate phosphohydrolase (EC 3.1.3.27), encoded by (HM46_RS06915 or WP_000154043.1) or (HM46_RS09205 or WP_001256550.1).
- CDP-1,2-dianteisopentadecanoylglycerol (12-methyl-tetradecanoyl, anteiso-C15) + L-serine → CMP + proton + Phosphatidylserine (12-methyl-tetradecanoyl, anteiso-C15) in the cytosol. anteisopentadecanoyl-CDPdiacylglycerol-serine O-phosphatidyltransferase (EC 2.7.8.8), encoded by HM46_RS21280.
- proton + Phosphatidylserine (12-methyl-tetradecanoyl, anteiso-C15) → Carbon dioxide + Phosphatidylethanolamine (12-methyl-tetradecanoyl, anteiso-C15) in the cytosol. anteisopentadecanoyl-phosphatidylserine decarboxylase (EC 4.1.1.65), encoded by HM46_RS12920.
- fa12coa,Anteiso-C17:0 CoA Anteisoheptadecanoyl-CoA + Glycerol 3-phosphate → 1-anteisoheptadecanoyl-sn-glycerol 3-phosphate (14-methyl-hexadecanoyl, anteiso-C17) + Coenzyme A in the cytosol. anteisoheptadecanoyl-glycerol-3-phosphate O-acyltransferase (EC 2.3.1.15), encoded by (HM46_RS13500 or WP_001272796.1) or (HM46_RS04935 and HM46_RS08005).
- 1-anteisoheptadecanoyl-sn-glycerol 3-phosphate (14-methyl-hexadecanoyl, anteiso-C17) + fa12coa,Anteiso-C17:0 CoA Anteisoheptadecanoyl-CoA → Coenzyme A + 1,2-dianteisoheptadecanoyl-sn-glycerol 3-phosphate (14-methyl-hexadecanoyl, anteiso-C17) in the cytosol. anteisoheptadecanoyl-1-acylglycerol-3-phosphate O-acyltransferase (EC 2.3.1.51), encoded by HM46_RS04695 or WP_000965712.1.
- CTP + proton + 1,2-dianteisoheptadecanoyl-sn-glycerol 3-phosphate (14-methyl-hexadecanoyl, anteiso-C17) → CDP-1,2-dianteisoheptadecanoylglycerol (14-methyl-hexadecanoyl, anteiso-C17) + Diphosphate in the cytosol. anteisoheptadecanoyl-phosphatidate cytidylyltransferase (EC 2.7.7.41), encoded by HM46_RS00155 or WP_000922437.1 or HM46_RS09695.
- CDP-1,2-dianteisoheptadecanoylglycerol (14-methyl-hexadecanoyl, anteiso-C17) + Glycerol 3-phosphate → CMP + proton + Phosphatidylglycerophosphate (14-methyl-hexadecanoyl, anteiso-C17) in the cytosol. anteisoheptadecanoyl-CDPdiacylglycerolsn-glycerol-3-phosphate 3-phosphatidyltransferase (EC 2.7.8.5), encoded by HM46_RS15450 or WP_001160187.1 or HM46_RS09690.
- Water + Phosphatidylglycerophosphate (14-methyl-hexadecanoyl, anteiso-C17) → Phosphatidylglycerol (14-methyl-hexadecanoyl, anteiso-C17) + hydrogenphosphate in the cytosol. anteisoheptadecanoyl-Phosphatidylglycerophosphate phosphohydrolase (EC 3.1.3.27), encoded by (WP_000154043.1 or HM46_RS06915) or (HM46_RS09205 or WP_001256550.1).
- CDP-1,2-dianteisoheptadecanoylglycerol (14-methyl-hexadecanoyl, anteiso-C17) + L-serine → CMP + proton + Phosphatidylserine (14-methyl-hexadecanoyl, anteiso-C17) in the cytosol. anteisoheptadecanoyl-CDPdiacylglycerol-serine O-phosphatidyltransferase (EC 2.7.8.8), encoded by HM46_RS21280.
- proton + Phosphatidylserine (14-methyl-hexadecanoyl, anteiso-C17) → Carbon dioxide + Phosphatidylethanolamine (14-methyl-hexadecanoyl, anteiso-C17) in the cytosol. anteisoheptadecanoyl-phosphatidylserine decarboxylase (EC 4.1.1.65), encoded by HM46_RS12920.
- Glycerol 3-phosphate + proton + fa1coa,Iso-C14:0 CoA Isotetradecanoyl-CoA → 1-isotetradecanoyl-sn-glycerol 3-phosphate (12-methyl-tridecanoyl, iso-C14) + Coenzyme A in the cytosol. isotetradecanoyl-glycerol-3-phosphate O-acyltransferase (EC 2.3.1.15), encoded by (WP_001272796.1 or HM46_RS13500) or (HM46_RS04935 and HM46_RS08005).